Galactose Degradation/Leloir Pathway (SMP0427599)

Organism: Salmonella enterica subsp. enterica serovar Agona str. SL483
Category: Metabolite Pathway / Metabolic
Propagated by homology from SMP0000903

Description:
The degradation of galactose, also known as Leloir pathway, requires 3 main enzymes once Beta-D-galactose has been converted to galactose through an Aldose-1-epimerase. These are: galactokinase , galactose-1-phosphate uridylyltransferase and UDP-glucose 4-epimerase. Beta-D-galactose can be uptaken from the environment through a galactose proton symporter. It can also be produced by lactose degradation involving a lactose permease to uptake lactose from the environment and a beta-galactosidase to turn lactose into Beta-D-galactose. Galactose is degraded through the following process: Beta-D-galactose is introduced into the cytoplasm through a galactose proton symporter, or it can be synthesized from an alpha lactose that is introduced into the cytoplasm through a lactose permease. Alpha lactose interacts with water through a beta-galactosidase resulting in a beta-D-glucose and beta-D-galactose. Beta-D-galactose is isomerized into D-galactose. D-Galactose undergoes phosphorylation through a galactokinase, hence producing galactose 1 phosphate. On the other side of the pathway, a gluose-1-phosphate (product of the interaction of alpha-D-glucose 6-phosphate with a phosphoglucomutase resulting in a alpha-D-glucose-1-phosphate, an isomer of Glucose 1-phosphate, or an isomer of Beta-D-glucose 1-phosphate) interacts with UTP and a hydrogen ion in order to produce a uridine diphosphate glucose. This is followed by the interaction of galactose-1-phosphate with an established amount of uridine diphosphate glucose through a galactose-1-phosphate uridylyltransferase, which in turn output a glucose-1-phosphate and a uridine diphosphate galactose. The glucose -1-phosphate is transformed into a uridine diphosphate glucose through UTP--glucose-1-phosphate uridylyltransferase. The product, uridine diphosphate glucose, can undergo a reversible reaction in which it can be turned into uridine diphosphategalactose through an UDP-glucose 4-epimerase, and so the cycle can keep going as long as more lactose or galactose is imported into the cell.